Exchange/demand reaction in Streptococcus sp BS35b
Subsystem of AGORA2 Streptococcus sp BS35b, a genome-scale metabolic model of Streptococcus sp BS35b, version 2.01. It holds 120 reactions and 111 genes.

1. Demand for ATP, Cytosolic
   ATP + H2O → ADP + H+ + phosphate  (cytosol)

2. DNA replication
   → DNA replication  (cytosol)
   Genes: HMPREF1149_RS03735 and HMPREF1149_RS05530 and HMPREF1149_RS05525 and HMPREF1149_RS03790 and HMPREF1149_RS02360 and HMPREF1149_RS06350 and HMPREF1149_RS09510 and HMPREF1149_RS02930 and HMPREF1149_RS02410 and HMPREF1149_RS04295 and unknown gene and HMPREF1149_RS09860 and HMPREF1149_RS02815 and HMPREF1149_RS07900 and HMPREF1149_RS02375 and HMPREF1149_RS02650 and HMPREF1149_RS02455 and HMPREF1149_RS08865 and HMPREF1149_RS04290 and HMPREF1149_RS02575 and HMPREF1149_RS04120 and HMPREF1149_RS02465 and unknown gene

3. Protein biosynthesis
   → Protein biosynthesis  (cytosol)
   Genes: HMPREF1149_RS09505 and HMPREF1149_RS05225 and HMPREF1149_RS06965 and HMPREF1149_RS05240 and HMPREF1149_RS07275 and HMPREF1149_RS06920 and HMPREF1149_RS07290 and HMPREF1149_RS05185 and HMPREF1149_RS06180 and HMPREF1149_RS04990 and HMPREF1149_RS05260 and HMPREF1149_RS05220 and HMPREF1149_RS05940 and HMPREF1149_RS04530 and HMPREF1149_RS08545 and HMPREF1149_RS08085 and HMPREF1149_RS05210 and HMPREF1149_RS05315 and HMPREF1149_RS11125 and HMPREF1149_RS05300 and HMPREF1149_RS05305 and HMPREF1149_RS04365 and HMPREF1149_RS06345 and HMPREF1149_RS09515 and HMPREF1149_RS05250 and HMPREF1149_RS05180 and HMPREF1149_RS04045 and HMPREF1149_RS03575 and HMPREF1149_RS08235 and HMPREF1149_RS05235 and (HMPREF1149_RS03870 or HMPREF1149_RS07285 or HMPREF1149_RS10280) and HMPREF1149_RS05275 and (HMPREF1149_RS06460 or HMPREF1149_RS06455) and HMPREF1149_RS11140 and HMPREF1149_RS09525 and HMPREF1149_RS05270 and HMPREF1149_RS10925 and HMPREF1149_RS05245 and HMPREF1149_RS05215 and HMPREF1149_RS06095 and HMPREF1149_RS06915 and HMPREF1149_RS05175 and HMPREF1149_RS08830 and unknown gene and HMPREF1149_RS08135 and HMPREF1149_RS05265 and HMPREF1149_RS05190 and HMPREF1149_RS07325 and HMPREF1149_RS06445 and HMPREF1149_RS09825 and HMPREF1149_RS05230 and HMPREF1149_RS06450 and HMPREF1149_RS04040 and HMPREF1149_RS05255 and HMPREF1149_RS05195 and HMPREF1149_RS10185 and HMPREF1149_RS08385 and HMPREF1149_RS02290 and HMPREF1149_RS05340 and HMPREF1149_RS04245 and HMPREF1149_RS04435 and HMPREF1149_RS05200 and HMPREF1149_RS08835 and HMPREF1149_RS05205 and HMPREF1149_RS11145 and HMPREF1149_RS08575 and HMPREF1149_RS04160 and HMPREF1149_RS09760 and HMPREF1149_RS04170 and HMPREF1149_RS06570 and HMPREF1149_RS07305 and HMPREF1149_RS10035 and HMPREF1149_RS09895 and HMPREF1149_RS02300 and HMPREF1149_RS09900 and HMPREF1149_RS11120 and HMPREF1149_RS05295

4. RNA transcription
   → RNA transcription  (cytosol)
   Genes: unknown gene and HMPREF1149_RS07060 and HMPREF1149_RS03785 and HMPREF1149_RS05310 and HMPREF1149_RS09580 and HMPREF1149_RS02885 and HMPREF1149_RS10350 and HMPREF1149_RS07055 and unknown gene and HMPREF1149_RS02890 and HMPREF1149_RS02645 and HMPREF1149_RS09805 and HMPREF1149_RS08445

Boundary reactions, cytosol, leaves the system: 4-Hydroxy-benzyl alcohol; 5-deoxyribose; Hydroquinone; KDO(2)-lipid IV(A) with laurate; teichuronic acid (GlcA + GalNac, 45 repeating unit).

Boundary reactions, cytosol, both ways: 4,5-dihydroxy-2,3-pentanedione; Produced biomass; Peptidoglycan polymer (n-1 subunits).

Boundary reactions, extracellular space, both ways: meso-2,6-Diaminoheptanedioate; 7-Aminoclonazepam; Acetate; Acetaldehyde; N-acetyl-D-glucosamine; Adenosylcobalamin; L-alanyl-L-aspartate; L-alanyl-L-glutamine; L-alanyl-L-glutamate; L-alanylglycine; L-alanyl-L-histidine; L-alanyl-L-leucine; L-alanyl-L-threonine; 7-Amino Nitrozepam; L-arabinose; Arbutin; L-arginine; Biotin; calcium(2+); Cob(I)alamin; Cob(II)alamin; Cadmium; L-cysteinylglycine; Chloramphenicol; Chloride; Carbon dioxide; Co2+; Cu2+; L-cysteine; Clonazepam; Gemcitabine; 2,2-Difluorodeoxyuridine; Ethanol; Fe2+; Fe3+; Folate; Formate; D-Fructose; D-Galactose; galactitol; D-Glucosamine; D-glucose; L-glutamine; Glycyl-L-asparagine; Glycyl-L-aspartate; glycine betaine; Gly-Cys; Glycyl-L-glutamine; Glycyl-L-glutamate; Glycylleucine; Glycyl-L-methionine; Glycylphenylalanine; Glycylproline; Glycyl-L-tyrosine; proton; Water; Hg2+; L-histidine; L-isoleucine; potassium; L-lactate; Lactulose; Lactose; L-leucine; Maltose; Maltohexaose; maltotriose; D-Mannose; mannotriose (beta-1,4); D-Methionine; L-methionine; L-methionyl-L-alanine; L-methionine-R-sulfoxide; L-Methionine Sulfoxide; magnesium; Mn2+; D-Mannitol; Menaquinone 7; Sodium; Nitrosochloramphenicol; Ammonium; NMN; Nitrazepam, Benzalin, Neozepam; O2; Lead; L-phenylalanine; Protoheme; hydrogenphosphate; (R)-Pantothenate; L-proline; Putrescine; Riboflavin; Salicin; D-glucitol; L-serine; Siroheme; sulfate; Spermidine; Stachyose; Succinate; Sucrose; Thiamin; Trehalose; L-tyrosine; uracil; L-valine; Xanthine; Zinc.

Genes: HMPREF1149_RS03735, HMPREF1149_RS05530, HMPREF1149_RS05525, HMPREF1149_RS03790, HMPREF1149_RS02360, HMPREF1149_RS06350, HMPREF1149_RS09510, HMPREF1149_RS02930, HMPREF1149_RS02410, HMPREF1149_RS04295, HMPREF1149_RS09860, HMPREF1149_RS02815, HMPREF1149_RS07900, HMPREF1149_RS02375, HMPREF1149_RS02650, HMPREF1149_RS02455, HMPREF1149_RS08865, HMPREF1149_RS04290, HMPREF1149_RS02575, HMPREF1149_RS04120, HMPREF1149_RS02465, HMPREF1149_RS09505, HMPREF1149_RS05225, HMPREF1149_RS06965, HMPREF1149_RS05240, HMPREF1149_RS07275, HMPREF1149_RS06920, HMPREF1149_RS07290, HMPREF1149_RS05185, HMPREF1149_RS06180, HMPREF1149_RS04990, HMPREF1149_RS05260, HMPREF1149_RS05220, HMPREF1149_RS05940, HMPREF1149_RS04530, HMPREF1149_RS08545, HMPREF1149_RS08085, HMPREF1149_RS05210, HMPREF1149_RS05315, HMPREF1149_RS11125, HMPREF1149_RS05300, HMPREF1149_RS05305, HMPREF1149_RS04365, HMPREF1149_RS06345, HMPREF1149_RS09515, HMPREF1149_RS05250, HMPREF1149_RS05180, HMPREF1149_RS04045, HMPREF1149_RS03575, HMPREF1149_RS08235, HMPREF1149_RS05235, HMPREF1149_RS03870, HMPREF1149_RS07285, HMPREF1149_RS10280, HMPREF1149_RS05275, HMPREF1149_RS06460, HMPREF1149_RS06455, HMPREF1149_RS11140, HMPREF1149_RS09525, HMPREF1149_RS05270, HMPREF1149_RS10925, HMPREF1149_RS05245, HMPREF1149_RS05215, HMPREF1149_RS06095, HMPREF1149_RS06915, HMPREF1149_RS05175, HMPREF1149_RS08830, HMPREF1149_RS08135, HMPREF1149_RS05265, HMPREF1149_RS05190, HMPREF1149_RS07325, HMPREF1149_RS06445, HMPREF1149_RS09825, HMPREF1149_RS05230, HMPREF1149_RS06450, HMPREF1149_RS04040, HMPREF1149_RS05255, HMPREF1149_RS05195, HMPREF1149_RS10185, HMPREF1149_RS08385, HMPREF1149_RS02290, HMPREF1149_RS05340, HMPREF1149_RS04245, HMPREF1149_RS04435, HMPREF1149_RS05200, HMPREF1149_RS08835, HMPREF1149_RS05205, HMPREF1149_RS11145, HMPREF1149_RS08575, HMPREF1149_RS04160, HMPREF1149_RS09760, HMPREF1149_RS04170, HMPREF1149_RS06570, HMPREF1149_RS07305, HMPREF1149_RS10035, HMPREF1149_RS09895, HMPREF1149_RS02300, HMPREF1149_RS09900, HMPREF1149_RS11120, HMPREF1149_RS05295, HMPREF1149_RS07060, HMPREF1149_RS03785, HMPREF1149_RS05310, HMPREF1149_RS09580, HMPREF1149_RS02885, HMPREF1149_RS10350, HMPREF1149_RS07055, HMPREF1149_RS02890, HMPREF1149_RS02645, HMPREF1149_RS09805, HMPREF1149_RS08445